One subsystem of Path2Models BMID000000142303, a genome-scale metabolic model of Bifidobacterium animalis subsp. lactis Bi-07: 1 reaction and 5 genes.
The model assigns no subsystems; reactions are grouped by the KEGG pathway of their KEGG reaction, so a group may be only a fragment of its pathway. Arrows are two-way because the pipeline did not curate directions.

1. Palmitoyl-CoA hydrolase, EC 3.1.2.2, 3.1.2.22
   H2O + palmitoyl-CoA <=> H(+) + palmitate + CoA  (intracellular)
   Genes: W91_0519 or W91_0705 or W91_0795 or W91_0926 or W91_1439

Subsystem: Fatty acid elongation